De Novo Triacylglycerol Biosynthesis TG(20:1(11Z)/20:3(5Z,8Z,11Z)/22:1(13Z)) (SMP0076372, PW077388)

Organism: Bos taurus
Category: Metabolic

Description
A triglyceride (TG, triacylglycerol, TAG, or triacylglyceride) is an ester derived from glycerol and three fatty acids. Triglycerides are the main constituents of body fat in humans and other animals, as well as vegetable fat. They are also present in the blood to enable the bidirectional transference of adipose fat and blood glucose from the liver, and are a major component of human skin oils (Wikipedia). De novo biosynthesis of triglycerides is also known as the phosphatidic acid pathway, and it is mainly associated with the liver and adipose tissue. All membrane-localized enzymes are coloured dark green in the image. First, dihydroxyacetone phosphate (or glycerone phosphate) from glycolysis is used by the cytosolic enzyme glycerol-3-phosphate dehydrogenase [NAD(+)] to synthesize sn-glycerol 3-phosphate. Second, the mitochondrial outer membrane enzyme glycerol-3-phosphate acyltransferase esterifies an acyl-group to the sn-1 position of sn-glycerol 3-phosphate to form 1-acyl-sn-glycerol 3-phosphate (lysophosphatidic acid or LPA). The next three steps are localized to the endoplasmic reticulum membrane. The enzyme 1-acyl-sn-glycerol-3-phosphate acyltransferase converts LPA into phosphatidic acid (1,2-diacyl-sn-glycerol 3-phosphate) by esterifying an acyl-group to the sn-2 position of the glycerol backbone. Next, magnesium-dependent phosphatidate phosphatase catalyzes the conversion of phosphatidic acid into diacylglycerol. Last, the enzyme diacylglycerol O-acyltransferase synthesizes triacylglycerol from diacylglycerol and a fatty acyl-CoA.

Proteins
Glycerol-3-phosphate dehydrogenase [NAD(+)], cytoplasmic (GPD1, Q5EA88); Dihydroxyacetone phosphate acyltransferase (GNPAT, A4IF87); Lipin 1 (LPIN1, E1BPE8); Diacylglycerol O-acyltransferase 1 (DGAT1, Q8MK44); 1-acyl-sn-glycerol-3-phosphate acyltransferase alpha (AGPAT1, Q95JH2)

Metabolites
Coenzyme A; DG(20:1(11Z)/20:3(5Z,8Z,11Z)/0:0); Dihydroxyacetone phosphate; Erucoyl-CoA; Glycerol 3-phosphate; Gondoyl-CoA; Hydrogen Ion; LPA(20:1(11Z)/0:0); Meadoyl-CoA; NAD; NADH; PA(20:1(11Z)/20:3(5Z,8Z,11Z)); Phosphate; TG(20:1(11Z)/20:3(5Z,8Z,11Z)/22:1(13Z)); Water

Reactions and transport
1. NADH + Dihydroxyacetone phosphate + Hydrogen Ion => NAD + Glycerol 3-phosphate; catalyst: Glycerol-3-phosphate dehydrogenase [NAD(+)], cytoplasmic (GPD1)
2. Gondoyl-CoA + Glycerol 3-phosphate => Coenzyme A + LPA(20:1(11Z)/0:0); catalyst: Dihydroxyacetone phosphate acyltransferase (GNPAT)
3. Transport: LPA(20:1(11Z)/0:0) [Mitochondrial Outer Membrane] => LPA(20:1(11Z)/0:0) [Endoplasmic Reticulum Membrane]
4. LPA(20:1(11Z)/0:0) + Meadoyl-CoA => Coenzyme A + PA(20:1(11Z)/20:3(5Z,8Z,11Z)); catalyst: 1-acyl-sn-glycerol-3-phosphate acyltransferase alpha (AGPAT1)
5. Water + PA(20:1(11Z)/20:3(5Z,8Z,11Z)) => DG(20:1(11Z)/20:3(5Z,8Z,11Z)/0:0) + Phosphate; catalyst: Lipin 1 (LPIN1)
6. DG(20:1(11Z)/20:3(5Z,8Z,11Z)/0:0) + Erucoyl-CoA => Coenzyme A + TG(20:1(11Z)/20:3(5Z,8Z,11Z)/22:1(13Z)); catalyst: Diacylglycerol O-acyltransferase 1 (DGAT1)

Linked pathways
Glycolysis via Dihydroxyacetone phosphate